28091.9 (emmamglass/PATHGENN): Pyrimidine metabolism
Organism: Neisseria weaveri
46 reactions and 41 genes.
The model file names no subsystems; reactions are grouped by the subsystem or pathway that their identifiers have in BiGG, VMH, KEGG or MetaCyc, so a group may be only a fragment of its pathway.
The model names genes by KEGG entries, such as nwe:SAMEA3174300_0220. These are probably homologs, not this organism's own genes.

reaction | equation | compartment | EC | gene rule | PMID
ODCase | Orotidylic acid + H+ -> UMP + CO2 | cytosol | 4.1.1.23 | nwe:SAMEA3174300_0220 | -
Rxnqt-4150 | H2O + UMP -> Uridine + Phosphate | cytosol | 3.1.3.5 | nwe:SAMEA3174300_0328 or vim:GWK91_15975 or bana:BARAN1_0251 or acel:acsn021_34180 or mdv:C5Q96_06450 | -
Cytidine Deaminase | H2O + H+ + Cytidine <-> NH3 + Uridine | cytosol | 3.5.4.5 | dau:Daud_2046 | -
Ump Kinase | ATP + H+ + UMP <-> ADP + UDP | cytosol | 2.7.4.14, 2.7.4.22, 2.7.4.4 | nwe:SAMEA3174300_0914 or nwe:SAMEA3174300_1545 | -
5'-Nucleotidase (Dcmp) | dCMP + H2O -> Deoxycytidine + Phosphate | cytosol | 3.1.3.-, 3.1.3.5 | nwe:SAMEA3174300_0328 or vim:GWK91_15975 or bana:BARAN1_0251 or acel:acsn021_34180 or mdv:C5Q96_06450 | -
Deoxycytidine aminohydrolase | H2O + H+ + Deoxycytidine <-> NH3 + Deoxyuridine | cytosol | 3.5.4.14, 3.5.4.5 | dau:Daud_2046 | -
Cytidine-5'-Monophosphate Phosphohydrolase | CMP + H2O -> Cytidine + Phosphate | cytosol | 3.1.3.5, 3.1.3.91 | nwe:SAMEA3174300_0328 or vim:GWK91_15975 or bana:BARAN1_0251 or acel:acsn021_34180 or mdv:C5Q96_06450 | -
P1,P4-Bis(5'-Uridyl)-Tetraphosphate Uridylohydrolase | UppppU + H2O -> UTP + H+ + UMP | cytosol | 3.6.1.17 | ttn:TTX_1445 | -
CTP aminohydrolase | CTP + H2O + H+ <-> NH3 + UTP | cytosol | 3.5.4.13 | nwe:SAMEA3174300_0176 | -
ATP:UDP phosphotransferase | ATP + UDP <-> ADP + UTP | cytosol | 2.7.4.6 | nwe:SAMEA3174300_0364 | -
CTP synthase | H2O + ATP + L-Glutamine + UTP -> ADP + Phosphate + L-Glutamate + CTP + 2 H+ | cytosol | 6.3.4.2 | nwe:SAMEA3174300_0857 | -
ATP:CDP phosphotransferase | ATP + CDP <-> ADP + CTP | cytosol | 2.7.4.6 | nwe:SAMEA3174300_0364 | -
Utp:Ammonia Ligase (Adp-Forming) | ATP + NH3 + UTP -> ADP + Phosphate + CTP + 2 H+ | cytosol | 6.3.4.2 | nwe:SAMEA3174300_0857 | -
2',3'-Cyclic UMP 3'-nucleotidohydrolase | 2',3'-Cyclic UMP + H2O <-> 3'-UMP + H+ | cytosol | 3.1.4.16 | vim:GWK91_15975 | -
3'-nucleotidase (3'-UMP) | H2O + 3'-UMP -> Phosphate + Uridine | cytosol | 3.1.3.6 | vim:GWK91_15975 | -
2',3'-Cyclic CMP 3'-nucleotidohydrolase | 2',3'-Cyclic CMP + H2O <-> 3'-CMP + H+ | cytosol | 3.1.4.16 | vim:GWK91_15975 | -
3'-nucleotidase (3'-cMP) | H2O + 3'-CMP -> Phosphate + Cytidine | cytosol | 3.1.3.6 | vim:GWK91_15975 | -
Cytidylate Kinase | ATP + CMP + H+ <-> CDP + ADP | cytosol | 2.7.4.14, 2.7.4.25 | nwe:SAMEA3174300_0914 | -
2'-Deoxycytidine diphosphate:oxidized-thioredoxin 2'-oxidoreductase | CDP + trdrd <-> H2O + dCDP + trdox | cytosol | 1.17.4.1 | nwe:SAMEA3174300_0601 or sagu:CDO87_13670 or nwe:SAMEA3174300_0603 | -
Cytidylate Kinase | ATP + H+ + dCMP <-> dCDP + ADP | cytosol | 2.7.4.14, 2.7.4.25 | nwe:SAMEA3174300_0914 | -
Dcdp Phosphotransferase | ATP + dCDP <-> ADP + dCTP | cytosol | 2.7.4.6 | nwe:SAMEA3174300_0364 | -
Dctp Deaminase | dCTP + H2O + H+ <-> NH3 + dUTP | cytosol | 3.5.4.13 | nwe:SAMEA3174300_0176 | -
Dutp Pyrophosphatase | dUTP + H2O -> dUMP + PPi + 2 H+ | cytosol | 3.6.1.19, 3.6.1.23 | nwe:SAMEA3174300_1216 or gct:GC56T3_0826 or nwe:SAMEA3174300_0891 | -
5'-Nucleotidase (Dump) | H2O + dUMP -> Deoxyuridine + Phosphate | cytosol | 3.1.3.5 | nwe:SAMEA3174300_0328 or vim:GWK91_15975 or bana:BARAN1_0251 or acel:acsn021_34180 or mdv:C5Q96_06450 | -
ATP:dUMP phosphotransferase | ATP + H+ + dUMP <-> dUDP + ADP | cytosol | 2.7.4.4, 2.7.4.9 | led:BBK82_12700 or nwe:SAMEA3174300_0303 | -
Dudp Phosphotransferase | ATP + dUDP <-> ADP + dUTP | cytosol | 2.7.4.6 | nwe:SAMEA3174300_0364 | -
2'-Deoxyuridine 5'-diphosphate:oxidized-thioredoxin | UDP + trdrd <-> H2O + dUDP + trdox | cytosol | 1.17.4.1 | nwe:SAMEA3174300_0601 or sagu:CDO87_13670 or nwe:SAMEA3174300_0603 | -
Thioredoxin Reductase (Nadph) | NADPH + H+ + trdox <-> NADP + trdrd | cytosol | 1.6.4.5, 1.8.1.9 | psim:KR76_26690 or hdl:HALDL1_09755 or sali:L593_11230 | -
5,10-Methylenetetrahydrofolate:dUMP C-methyltransferase | 5-10-Methylenetetrahydrofolate + dUMP -> dTMP + Dihydrofolate | cytosol | 2.1.1.45 | nwe:SAMEA3174300_0378 | -
5'-nucleotidase (dTMP) | dTMP + H2O -> Thymidine + Phosphate | cytosol | 3.1.3.35, 3.1.3.5 | nwe:SAMEA3174300_0328 or vim:GWK91_15975 or bana:BARAN1_0251 or acel:acsn021_34180 or mdv:C5Q96_06450 | -
Thymidylate Kinase | ATP + H+ + dTMP <-> dTDP + ADP | cytosol | 2.7.4.12, 2.7.4.13, 2.7.4.9 | led:BBK82_12700 or nwe:SAMEA3174300_0303 | -
Dtdp Phosphotransferase | ATP + dTDP <-> TTP + ADP | cytosol | 2.7.4.6 | nwe:SAMEA3174300_0364 | -
5,6-Dihydrouracil:NAD+ oxidoreductase | Hydrouracil + NAD <-> Uracil + NADH + H+ | cytosol | 1.3.1.1 | aar:Acear_0460 | -
UMP diphosphorylase | Uracil + PRPP -> PPi + H+ + UMP | cytosol | 2.4.2.9 | nwe:SAMEA3174300_0942 | -
5,6-Dihydrothymine:NAD+ oxidoreductase | Dihydrothymine + NAD <-> Thymine + NADH + H+ | cytosol | 1.3.1.1 | aar:Acear_0460 | -
5-Methylcytosine aminohydrolase | 5-Methylcytosine + H2O + H+ <-> Thymine + NH3 | cytosol | 3.5.4.1 | nma:NMA1129 | -
Cytidine-5'-Monophosphate Phosphoribohydrolase | H2O + CMP <-> Cytosine + alpha-D-Ribose 5-phosphate | cytosol | 3.2.2.10 | mec:Q7C_2179 or ebt:EBL_c08290 | -
Cytosine aminohydrolase | H2O + H+ + Cytosine -> NH3 + Uracil | cytosol | 3.5.4.1 | nma:NMA1129 | -
CARBPSYN-RXN | H2O + 2 ATP + L-Glutamine + H2CO3 -> 2 ADP + Phosphate + L-Glutamate + 2 H+ + Carbamoylphosphate | cytosol | 6.3.5.5 | nwe:SAMEA3174300_0085 or haxi:HAALTHF_04080n or nwe:SAMEA3174300_1975 or nwe:SAMEA3174300_1991 | -
ASPCARBTRANS-RXN | L-Aspartate + Carbamoylphosphate -> N-Carbamoyl-L-aspartate + Phosphate + H+ | cytosol | 2.1.3.2 | nwe:SAMEA3174300_1609 or nwe:SAMEA3174300_1610 | -
Dihydroorotase | H+ + N-Carbamoyl-L-aspartate <-> S-Dihydroorotate + H2O | cytosol | 3.5.2.3 | nwe:SAMEA3174300_0336 | -
(S)-Dihydroorotate:Nad+ Oxidoreductase | NAD + S-Dihydroorotate <-> NADH + H+ + Orotate | cytosol | 1.3.1.14, 1.3.3.2 | barc:AOA65_0471 | -
OPRT | PPi + H+ + Orotidylic acid <-> Orotate + PRPP | cytosol | 2.4.2.10 | nwe:SAMEA3174300_2034 | -
(S)-dihydroorotate:quinone oxidoreductase | Chinone + S-Dihydroorotate <-> Quinol + Orotate | cytosol | 1.3.5.2 | nwe:SAMEA3174300_0004 | -
Atp:2'-Deoxy-5-Hydroxymethylcytidine-5'-Diphosphate Phosphotransferase | 2'-Deoxy-5-hydroxymethylcytidine-5'-diphosphate + ATP <-> 2'-Deoxy-5-hydroxymethylcytidine-5'-triphosphate + ADP | cytosol | 2.7.4.6 | nwe:SAMEA3174300_0364 | -
3-Hydroxypropionate:Nadp+ Oxidoreductase | Hydracrylic acid + NADP <-> 3-Oxopropanoate + NADPH + H+ | cytosol | 1.1.1.-, 1.1.1.298 | nwe:SAMEA3174300_0194 | -

Genes: nwe:SAMEA3174300_1216, gct:GC56T3_0826, nwe:SAMEA3174300_0891, nwe:SAMEA3174300_0176, nwe:SAMEA3174300_0220, nwe:SAMEA3174300_0328, vim:GWK91_15975, bana:BARAN1_0251, acel:acsn021_34180, mdv:C5Q96_06450, ttn:TTX_1445, nwe:SAMEA3174300_1609, nwe:SAMEA3174300_1610, nwe:SAMEA3174300_0914, nwe:SAMEA3174300_1545, aar:Acear_0460, mec:Q7C_2179, ebt:EBL_c08290, led:BBK82_12700, nwe:SAMEA3174300_0303, nwe:SAMEA3174300_0942, nwe:SAMEA3174300_0085, haxi:HAALTHF_04080n, nwe:SAMEA3174300_1975, nwe:SAMEA3174300_1991, nwe:SAMEA3174300_0336, nwe:SAMEA3174300_0364, nwe:SAMEA3174300_2034, nwe:SAMEA3174300_0194, nwe:SAMEA3174300_0601, sagu:CDO87_13670, nwe:SAMEA3174300_0603, barc:AOA65_0471, nwe:SAMEA3174300_0378, nwe:SAMEA3174300_0857, psim:KR76_26690, hdl:HALDL1_09755, sali:L593_11230, nwe:SAMEA3174300_0004, dau:Daud_2046, nma:NMA1129